Murein Biosynthesis in an organism or community that the file does not name
Subsystem of SRR9220141.asm1 (Gibbons-Lab/2021_microbiome_course_data), a genome-scale metabolic model of an organism or community that the file does not name. It holds 13 reactions and 6 genes.
The model file names no subsystems; reactions are grouped by the subsystem or pathway that their identifiers have in BiGG, VMH, KEGG or MetaCyc, so a group may be only a fragment of its pathway.

reaction | equation | compartment | EC | gene rule | PMID
ACNPLYS: N-Acetylneuraminate pyruvate-lyase | N-Acetyl-D-mannosamine + H2O + Phosphoenolpyruvate ⇌ N-Acetylneuraminate + Phosphate | cytosol | 2.5.1.56 | - | -
MDDCP5pp: Murein D,D-carboxypeptidase (murein5p3p) (periplasm) | H2O + Two linked disacharide pentapeptide and tripeptide murein units (uncrosslinked, middle of chain) → D-Alanine + Two linked disacharide tetrapeptide and tripeptide murein units (uncrosslinked, middle of chain) | periplasm | 3.4.16.4 | k141_12_35 | -
MLDCP2Bpp: Murein L,D-carboxypeptidase (murein4p3p) (periplasm) | H2O + Two linked disacharide tetrapeptide and tripeptide murein units (uncrosslinked, middle of chain) → D-Alanine + Two linked disacharide tripeptide murein units (uncrosslinked, middle of chain) | periplasm | 3.4.17.13 | - | -
MPTG: Murein polymerizing transglycosylase | 2 Undecaprenyl-diphospho-N-acetylmuramoyl-(N-acetylglucosamine)-L-ala-D-glu-meso-2,6-diaminopimeloyl-D-ala-D-ala [cytosol] → 2 H+ [cytosol] + Two linked disacharide pentapeptide murein units (uncrosslinked, middle of chain) [periplasm] + 2 Undecaprenyl diphosphate [cytosol] | several | - | k141_166_46 or k141_24_10 or k141_49_22 or (k141_166_46 and k141_24_10) or (k141_166_46 and k141_49_22) | -
MCTP1App: Murein crosslinking transpeptidase 1A:(A2pm->D-ala) (periplasm) | Two linked disacharide pentapeptide murein units (uncrosslinked, middle of chain) → D-Alanine + Two disacharide linked murein units, pentapeptide crosslinked tetrapeptide (A2pm->D-ala) (middle of chain) | periplasm | - | k141_122_46 or k141_124_63 or k141_24_10 or k141_49_22 or (k141_122_46 and k141_124_63 and k141_24_10) or (k141_122_46 and k141_124_63 and k141_49_22) | -
MDDCP1pp: Murein D,D-carboxypeptidase (murein5px4p) (periplasm) | H2O + Two disacharide linked murein units, pentapeptide crosslinked tetrapeptide (A2pm->D-ala) (middle of chain) → D-Alanine + Two disacharide linked murein units, tetrapeptide corsslinked tetrapeptide (A2pm->D-ala) (middle of chain) | periplasm | 3.4.16.4 | k141_12_35 | -
MCTP1Bpp: Murein crosslinking transpeptidase 1B:(A2pm->A2pm) (periplasm) | Two linked disacharide pentapeptide murein units (uncrosslinked, middle of chain) → D-Alanyl-D-alanine + Two disacharide linked murein units, pentapeptide corsslinked tripeptide (A2pm->A2pm) (middle of chain) | periplasm | - | k141_124_63 or k141_24_10 or k141_49_22 | -
MDDCP3pp: Murein D,D-carboxypeptidase (murein5p5p) (periplasm) | H2O + Two linked disacharide pentapeptide murein units (uncrosslinked, middle of chain) → D-Alanine + Two linked disacharide pentapeptide and tetrapeptide murein units (uncrosslinked, middle of chain) | periplasm | 3.4.16.4 | k141_12_35 | -
MDDCP4pp: Murein D,D-carboxypeptidase (murein5p4p) (periplasm) | H2O + Two linked disacharide pentapeptide and tetrapeptide murein units (uncrosslinked, middle of chain) → D-Alanine + Two linked disacharide tetrapeptide murein units (uncrosslinked, middle of chain) | periplasm | 3.4.16.4 | k141_12_35 | -
MLDCP1Bpp: Murein L,D-carboxypeptidase (murein4p4p) (periplasm) | H2O + Two linked disacharide tetrapeptide murein units (uncrosslinked, middle of chain) → D-Alanine + Two linked disacharide tetrapeptide and tripeptide murein units (uncrosslinked, middle of chain) | periplasm | 3.4.17.13 | - | -
MPTG2: Murein polymerizing transglycosylase 2 (three linked units) | Two linked disacharide pentapeptide murein units (uncrosslinked, middle of chain) [periplasm] + Undecaprenyl-diphospho-N-acetylmuramoyl-(N-acetylglucosamine)-L-ala-D-glu-meso-2,6-diaminopimeloyl-D-ala-D-ala [cytosol] → H+ [cytosol] + Three linked disacharide pentapeptide murein units (uncrosslinked, middle of chain) [periplasm] + Undecaprenyl diphosphate [cytosol] | several | - | k141_166_46 or k141_24_10 or k141_49_22 or (k141_166_46 and k141_24_10) or (k141_166_46 and k141_49_22) | -
MCTP2App: Murein crosslinking transpeptidase 1A:(A2pm->D-ala) (periplasm) | Three linked disacharide pentapeptide murein units (uncrosslinked, middle of chain) → 2 D-Alanine + Three disacharide linked murein units (pentapeptide crosslinked tetrapeptide (A2pm->D-ala) tetrapeptide corsslinked tetrapeptide (A2pm->D-ala)) (middle of chain) | periplasm | - | k141_122_46 or k141_124_63 or k141_24_10 or k141_49_22 or (k141_122_46 and k141_124_63 and k141_24_10) or (k141_122_46 and k141_124_63 and k141_49_22) | -
MDDCP2pp: Murein D,D-carboxypeptidase (murein5px4px4p) (periplasm) | H2O + Three disacharide linked murein units (pentapeptide crosslinked tetrapeptide (A2pm->D-ala) tetrapeptide corsslinked tetrapeptide (A2pm->D-ala)) (middle of chain) → D-Alanine + Three disacharide linked murein units (tetrapeptide crosslinked tetrapeptide (A2pm->D-ala) & tetrapeptide corsslinked tetrapeptide (A2pm->D-ala)) (middle of chain) | periplasm | 3.4.16.4 | k141_12_35 | -

Genes: k141_122_46, k141_124_63, k141_24_10, k141_49_22, k141_12_35, k141_166_46